Lactobacillus delbrueckii subsp. delbrueckii strain TUA4408L (Tjmoutinho/Lactobacillus): Geraniol degradation
Organism: Lactobacillus delbrueckii subsp. delbrueckii
3 reactions and 1 gene.
The model file names no subsystems; reactions are grouped by the subsystem or pathway that their identifiers have in BiGG, VMH, KEGG or MetaCyc, so a group may be only a fragment of its pathway.

1. rxn07875 (rxn07875_c), EC 1.2.1.-, 1.2.1.86
   H2O + NAD + Geranial <-> NADH + 2 H+ + Geranic acid  (cytosol)
   Genes: 83684_._7_._peg_._253

2. rxn07876 (rxn07876_c), EC 1.2.1.-
   H2O + NAD + (R)-(+)-Citronellal <-> NADH + 2 H+ + Citronellate  (cytosol)
   Genes: 83684_._7_._peg_._253

3. rxn07885 (rxn07885_c), EC 1.2.1.-
   H2O + NAD + (S)-(-)-Citronellal <-> NADH + 2 H+ + Citronellate  (cytosol)
   Genes: 83684_._7_._peg_._253